Pathway: Thiamine metabolism - Dysgonomonas sp. HDW5B
KEGG pathway dyh00730
Organism: Dysgonomonas sp. HDW5B (Prokaryotes > Bacteria > Bacteroidota > Dysgonomonas)
Derived from the reference map by orthology, which does not show that the pathway is active here.
Only part of this genome's gene assignments is listed here.
Class: Metabolism > Metabolism of cofactors and vitamins

Thiamine salvage pathway, HMP/HET => TMP (module M00899, complete in this genome)
1. 5-(2-Hydroxyethyl)-4-methylthiazole => 4-Methyl-5-(2-phosphooxyethyl)thiazole. ATP + 5-(2-Hydroxyethyl)-4-methylthiazole <=> ADP + 4-Methyl-5-(2-phosphooxyethyl)thiazole (R04448, EC 2.7.1.50). Catalysed by hydroxyethylthiazole kinase: thiM (G7051_04865).
2. New starting compound: 4-Amino-5-hydroxymethyl-2-methylpyrimidine => 4-Amino-2-methyl-5-(phosphooxymethyl)pyrimidine. ATP + 4-Amino-5-hydroxymethyl-2-methylpyrimidine <=> ADP + 4-Amino-2-methyl-5-(phosphooxymethyl)pyrimidine (R03471, EC 2.7.1.49). Catalysed by hydroxymethylpyrimidine/phosphomethylpyrimidine kinase: thiD (G7051_04850).
3. 4-Amino-2-methyl-5-(phosphooxymethyl)pyrimidine => 4-Amino-5-hydroxymethyl-2-methylpyrimidine diphosphate. ATP + 4-Amino-2-methyl-5-(phosphooxymethyl)pyrimidine <=> ADP + 4-Amino-5-hydroxymethyl-2-methylpyrimidine diphosphate (R04509, EC 2.7.4.7). Catalysed by hydroxymethylpyrimidine/phosphomethylpyrimidine kinase: thiD.
4. 4-Amino-5-hydroxymethyl-2-methylpyrimidine diphosphate + 4-Methyl-5-(2-phosphooxyethyl)thiazole => Thiamin monophosphate. 4-Amino-5-hydroxymethyl-2-methylpyrimidine diphosphate + 4-Methyl-5-(2-phosphooxyethyl)thiazole <=> Diphosphate + Thiamin monophosphate (R03223, EC 2.5.1.3). Catalysed by thiamine-phosphate pyrophosphorylase: thiE (G7051_04860).

Thiamine biosynthesis, archaea, AIR (+ NAD+) => TMP/TPP (module M00896, partly present)
1. Glycine + NAD+ => ADP-5-ethyl-4-methylthiazole-2-carboxylate. Reaction R12026.
2. ADP-5-ethyl-4-methylthiazole-2-carboxylate => 2-(2-Carboxy-4-methylthiazol-5-yl)ethyl phosphate. Reaction R10711.
3. New starting compound: Aminoimidazole ribotide => 4-Amino-2-methyl-5-(phosphooxymethyl)pyrimidine. Reaction R03472.
4. 4-Amino-2-methyl-5-(phosphooxymethyl)pyrimidine => 4-Amino-5-hydroxymethyl-2-methylpyrimidine diphosphate. Reaction R04509 (thiD), as in step 3 of module M00899.
5. 4-Amino-5-hydroxymethyl-2-methylpyrimidine diphosphate + 2-(2-Carboxy-4-methylthiazol-5-yl)ethyl phosphate => Thiamin monophosphate. 4-Amino-5-hydroxymethyl-2-methylpyrimidine diphosphate + 2-(2-Carboxy-4-methylthiazol-5-yl)ethyl phosphate <=> Thiamin monophosphate + Diphosphate + CO2 (R10712, EC 2.5.1.3). Catalysed by thiamine-phosphate pyrophosphorylase: thiE.
6. Thiamin monophosphate => Thiamin diphosphate. ATP + Thiamin monophosphate <=> ADP + Thiamin diphosphate (R00617, EC 2.7.4.16). Catalysed by thiamine-monophosphate kinase: thiL (G7051_05805).

Further reactions
  Thiamin monophosphate => Thiamine. Thiamin monophosphate + H2O <=> Thiamine + Orthophosphate (R02135, EC 3.1.3.1, 3.1.3.100). Catalysed by alkaline phosphatase: G7051_04115, G7051_14800; ribosome biogenesis GTPase / thiamine phosphate phosphatase: rsgA (G7051_04270), rsgA (G7051_08870).
  Thiamine => Thiamin diphosphate. ATP + Thiamine <=> AMP + Thiamin diphosphate (R00619, EC 2.7.6.2). Catalysed by thiamine pyrophosphokinase: G7051_16350.
  Thiamin diphosphate => Thiamin monophosphate. Thiamin diphosphate + H2O <=> Thiamin monophosphate + Orthophosphate (R00615, EC 3.6.1.-). Catalysed by ribosome biogenesis GTPase / thiamine phosphate phosphatase: rsgA.
  Thiamin diphosphate => Thiamin triphosphate. Thiamin diphosphate + ADP <=> Thiamin triphosphate + AMP (R11319, EC 2.7.4.3). Catalysed by adenylate kinase: G7051_13340.
  Thiamine => 4-Amino-5-hydroxymethyl-2-methylpyrimidine + 5-(2-Hydroxyethyl)-4-methylthiazole. Thiamine + H2O <=> 4-Amino-5-hydroxymethyl-2-methylpyrimidine + 5-(2-Hydroxyethyl)-4-methylthiazole + H+ (R02133, EC 3.5.99.2). Catalysed by thiaminase (transcriptional activator TenA): tenA (G7051_04855).
  4-Amino-5-aminomethyl-2-methylpyrimidine => 4-Amino-5-hydroxymethyl-2-methylpyrimidine. 4-Amino-5-aminomethyl-2-methylpyrimidine + H2O <=> 4-Amino-5-hydroxymethyl-2-methylpyrimidine + Ammonia (R09993, EC 3.5.99.2). Catalysed by thiaminase (transcriptional activator TenA): tenA.
  D-Glyceraldehyde 3-phosphate + Pyruvate => 1-Deoxy-D-xylulose 5-phosphate. Pyruvate + D-Glyceraldehyde 3-phosphate <=> 1-Deoxy-D-xylulose 5-phosphate + CO2 (R05636, EC 2.2.1.7). Catalysed by 1-deoxy-D-xylulose-5-phosphate synthase: dxs (G7051_06455).

Modules complete in this genome
  Thiamine salvage pathway, HMP/HET => TMP (M00899)
